One subsystem of AGORA2 Acinetobacter baumannii ABNIH15, a genome-scale metabolic model of Acinetobacter baumannii ABNIH15, version 2.01: 7 reactions and 8 genes.

1. N-acetylglutamate synthase, EC 2.3.1.1
   Acetyl-CoA + L-glutamate => N-acetyl-L-glutamate(2-) + CoA + H+  (cytosol)
   Genes: 1094479.3.1326_19_1.peg or 1094479.3.1326_19_1.peg or 1094479.3.1374_1.peg or 1094479.3.1698_1.peg
   MetaNetX MNXR30582

2. Acetylornithine deacetylase, reversible, EC 3.5.1.14, 3.5.1.16
   N(2)-acetyl-L-ornithine + H2O <=> Acetate + Ornithine  (cytosol)
   Genes: 1094479.3.1729_14.peg or 1094479.3.3312_8.peg or 1094479.3.520_10.peg
   MetaNetX MNXR30607

3. ornithine carbamoyltransferase, EC 2.1.3.3
   Carbamoyl phosphate + Ornithine <=> L-citrulline + H+ + phosphate  (cytosol)
   Genes: 1094479.3.2464_21.peg
   MetaNetX MNXR51003

4. Ornithine Decarboxylase, EC 4.1.1.17
   H+ + Ornithine => CO2 + Putrescine  (cytosol)
   Rhea 22967; KEGG R00670; MetaNetX MNXR102209

5. Spermidine Synthase, EC 2.5.1.16
   S-Adenosylmethioninamine + Putrescine => 5-Methylthioadenosine + H+ + Spermidine  (cytosol)
   KEGG R01920; MetaNetX MNXR95860

6. N-acetyl-g-glutamyl-phosphate reductase, EC 1.2.1.38
   2-acetamido-5-oxopentanoate + NADP+ + phosphate <=> N-acetyl-L-gamma-glutamyl phosphate(3-) + H+ + NADPH  (cytosol)
   Genes: 1094479.3.3239.peg
   MetaNetX MNXR571

7. L-Glutamate 5-Semialdehyde Dehydratase (Spontaneous)
   L-Glutamate 5-semialdehyde => 1-Pyrroline-5-carboxylate + H2O + H+  (cytosol)
   Rhea 28237; KEGG R03314; MetaNetX MNXR99897

Subsystem: Urea cycle